Metabolic pathways - Rickettsia rickettsii Iowa (part 3 of 3)
KEGG pathway rrj01100
Organism: Rickettsia rickettsii Iowa (Prokaryotes > Bacteria > Alphaproteobacteria > Rickettsia)
The steps and any description are KEGG's general ones. This genome's genes are matched to them by orthology.

Further reactions
Malonyl-[acyl-carrier protein] + Hexadecanoyl-[acp] <=> 3-Oxostearoyl-[acp]. Hexadecanoyl-[acp] + Malonyl-[acyl-carrier protein] <=> 3-Oxostearoyl-[acp] + Acyl-carrier protein + CO2 (R07762, EC 2.3.1.179). Catalysed by 3-oxoacyl-[acyl-carrier-protein] synthase II: RrIowa_1394.
3-Oxostearoyl-[acp] <=> (3R)-3-Hydroxyoctadecanoyl-[acyl-carrier protein]. 3-Oxostearoyl-[acp] + NADPH + H+ <=> (3R)-3-Hydroxyoctadecanoyl-[acyl-carrier protein] + NADP+ (R07763, EC 1.1.1.100). Catalysed by 3-oxoacyl-[acyl-carrier protein] reductase: RrIowa_1392.
(3R)-3-Hydroxyoctadecanoyl-[acyl-carrier protein] <=> (2E)-Octadecenoyl-[acp]. (3R)-3-Hydroxyoctadecanoyl-[acyl-carrier protein] <=> (2E)-Octadecenoyl-[acp] + H2O (R07764, EC 2.3.1.-, 4.2.1.-). Catalysed by 3-hydroxyacyl-[acyl-carrier-protein] dehydratase: RrIowa_0008.
(2E)-Octadecenoyl-[acp] <=> Octadecanoyl-[acyl-carrier protein]. (2E)-Octadecenoyl-[acp] + NADH + H+ <=> Octadecanoyl-[acyl-carrier protein] + NAD+ (R07765, EC 1.3.1.9). Catalysed by enoyl-[acyl-carrier protein] reductase I: RrIowa_0588.
CoA <=> Acyl-carrier protein. CoA + Apo-[acyl-carrier protein] <=> Adenosine 3',5'-bisphosphate + Acyl-carrier protein (R01625, EC 2.7.8.7). Catalysed by holo-[acyl-carrier protein] synthase: RrIowa_1048.
Acetoacetyl-CoA <=> Acetoacetate. Succinyl-CoA + Acetoacetate <=> Succinate + Acetoacetyl-CoA (R00410, EC 2.8.3.5). Catalysed by 3-oxoacid CoA-transferase subunit A: RrIowa_1076; 3-oxoacid CoA-transferase subunit B: RrIowa_1077.
(R)-3-Hydroxybutanoyl-CoA <=> Poly-beta-hydroxybutyrate. n (R)-3-Hydroxybutanoyl-CoA <=> Poly-beta-hydroxybutyrate + n CoA (R04254, EC 2.3.1.304). Catalysed by poly[(R)-3-hydroxyalkanoate] polymerase subunit PhaC: RrIowa_1345.
2-Oxoglutarate <=> L-Glutamate. L-Glutamate + NAD+ + H2O <=> 2-Oxoglutarate + Ammonia + NADH + H+ (R00243, EC 1.4.1.2). Catalysed by glutamate dehydrogenase: RrIowa_1382.
(4R)-4-Hydroxy-2-oxoglutarate <=> L-erythro-4-Hydroxyglutamate. L-erythro-4-Hydroxyglutamate + 2-Oxoglutarate <=> (4R)-4-Hydroxy-2-oxoglutarate + L-Glutamate (R05052, EC 2.6.1.1). Catalysed by aspartate aminotransferase: RrIowa_0153.
alpha-D-Ribose 1,2-cyclic phosphate 5-phosphate <=> D-Ribose 1,5-bisphosphate. alpha-D-Ribose 1,2-cyclic phosphate 5-phosphate + H2O <=> D-Ribose 1,5-bisphosphate (R10205, EC 3.1.4.55). Catalysed by phosphoribosyl 1,2-cyclic phosphate phosphodiesterase: RrIowa_1572.
Pyruvate <=> Acetyl-CoA. Pyruvate + CoA + NAD+ <=> Acetyl-CoA + CO2 + NADH + H+ (R00209, EC 1.2.1.104). Catalysed by pyruvate dehydrogenase E1 component subunit alpha: RrIowa_0418; pyruvate dehydrogenase E1 component subunit beta: RrIowa_0419; dihydrolipoyl dehydrogenase: RrIowa_0912, RrIowa_1449; pyruvate dehydrogenase E2 component (dihydrolipoyllysine-residue acetyltransferase): RrIowa_0826.
L-Cysteate <=> 3-Sulfopyruvate. L-Cysteate + 2-Oxoglutarate <=> 3-Sulfopyruvate + L-Glutamate (R02433, EC 2.6.1.1). Catalysed by aspartate aminotransferase: RrIowa_0153.
D-Alanine <=> D-Alanyl-D-alanine. ATP + 2 D-Alanine <=> ADP + Orthophosphate + D-Alanyl-D-alanine (R01150, EC 6.3.2.4). Catalysed by D-alanine-D-alanine ligase: RrIowa_0403.
3-Sulfinylpyruvate <=> 3-Sulfino-L-alanine. 3-Sulfino-L-alanine + 2-Oxoglutarate <=> 3-Sulfinylpyruvate + L-Glutamate (R02619, EC 2.6.1.1). Catalysed by aspartate aminotransferase: RrIowa_0153.
L-Cysteine + [Enzyme]-cysteine <=> [Enzyme]-S-sulfanylcysteine. [Enzyme]-cysteine + L-Cysteine <=> [Enzyme]-S-sulfanylcysteine + L-Alanine (R07460, EC 2.8.1.7). Catalysed by cysteine desulfurase: RrIowa_0868, RrIowa_0869.
Mercaptopyruvate <=> L-Cysteine. L-Cysteine + 2-Oxoglutarate <=> Mercaptopyruvate + Glutamate (R00896, EC 2.6.1.1). Catalysed by aspartate aminotransferase: RrIowa_0153.
2-Oxoglutarate <=> Succinyl-CoA. 2-Oxoglutarate + CoA + NAD+ <=> Succinyl-CoA + CO2 + NADH + H+ (R08549, EC 1.2.1.105). Catalysed by 2-oxoglutarate dehydrogenase E1 component: RrIowa_0282; dihydrolipoyl dehydrogenase: RrIowa_0912, RrIowa_1449; 2-oxoglutarate dehydrogenase E2 component (dihydrolipoamide succinyltransferase): RrIowa_0280.
Phosphatidylcholine <=> Phosphatidate. Phosphatidylcholine + H2O <=> Phosphatidate + Choline (R01310, EC 3.1.4.4). Catalysed by phospholipase D: RrIowa_1488.
Mandelonitrile <=> Prunasin. Prunasin + H2O <=> Mandelonitrile + D-Glucose (R02558, EC 3.2.1.21). Catalysed by beta-glucosidase: RrIowa_1297.
Prunasin <=> Amygdalin. Prunasin + D-Glucose <=> Amygdalin + H2O (R02985, EC 3.2.1.21). Catalysed by beta-glucosidase: RrIowa_1297.
Quercetin <=> Isoquercitrin. Isoquercitrin + H2O <=> Quercetin + beta-D-Glucose (R13065, EC 3.2.1.21). Catalysed by beta-glucosidase: RrIowa_1297.
Itaconate <=> Itaconyl-CoA. ATP + Itaconate + CoA <=> ADP + Orthophosphate + Itaconyl-CoA (R02404, EC 6.2.1.5). Catalysed by succinyl-CoA synthetase alpha subunit: RrIowa_0712; succinyl-CoA synthetase beta subunit: RrIowa_0713.
Guanosine 3'-diphosphate 5'-triphosphate <=> Guanosine 3',5'-bis(diphosphate). Guanosine 3'-diphosphate 5'-triphosphate + H2O <=> Guanosine 3',5'-bis(diphosphate) + Orthophosphate (R03409, EC 3.6.1.11, 3.6.1.40). Catalysed by exopolyphosphatase / guanosine-5'-triphosphate,3'-diphosphate pyrophosphatase: RrIowa_0471.
Guanosine 3',5'-bis(diphosphate) <=> GDP. Guanosine 3',5'-bis(diphosphate) + H2O <=> GDP + Diphosphate (R00336, EC 3.1.7.2). Catalysed by guanosine-3',5'-bis(diphosphate) 3'-pyrophosphohydrolase: RrIowa_0453, RrIowa_1056.
dGTP <=> Deoxyguanosine. dGTP + H2O <=> Deoxyguanosine + Triphosphate (R01856, EC 3.1.5.1). Catalysed by dGTPase: RrIowa_0122.
Dihydrofolate <=> Folate. Dihydrofolate + NAD+ <=> Folate + NADH + H+ (R02235, EC 1.5.1.3). Catalysed by dihydrofolate reductase: RrIowa_0047.
Folate <=> Tetrahydrofolate. Tetrahydrofolate + 2 NAD+ <=> Folate + 2 NADH + 2 H+ (R00937, EC 1.5.1.3). Catalysed by dihydrofolate reductase: RrIowa_0047.
Folinic acid <=> 5,10-Methenyltetrahydrofolate. ATP + Folinic acid + H+ <=> ADP + Orthophosphate + 5,10-Methenyltetrahydrofolate (R02301, EC 6.3.3.2). Catalysed by 5-formyltetrahydrofolate cyclo-ligase: RrIowa_0910.
Tetrahydrofolate <=> 10-Formyltetrahydrofolate. L-Methionyl-tRNA + 10-Formyltetrahydrofolate <=> Tetrahydrofolate + N-Formylmethionyl-tRNA (R03940, EC 2.1.2.9). Catalysed by methionyl-tRNA formyltransferase: RrIowa_0337.
Folate <=> Tetrahydrofolate. Tetrahydrofolate + 2 NADP+ <=> Folate + 2 NADPH + 2 H+ (R00940, EC 1.5.1.3). Catalysed by dihydrofolate reductase: RrIowa_0047.
Dihydrofolate <=> Folate. Dihydrofolate + NADP+ <=> Folate + NADPH + H+ (R02236, EC 1.5.1.3). Catalysed by dihydrofolate reductase: RrIowa_0047.
Adenosine <=> Adenine. Adenosine + Orthophosphate <=> Adenine + alpha-D-Ribose 1-phosphate (R01561, EC 2.4.2.1). Catalysed by purine-nucleoside/S-methyl-5'-thioadenosine phosphorylase / adenosine deaminase: RrIowa_0800.
dADP <=> dAMP. ATP + dAMP <=> ADP + dADP (R01547, EC 2.7.4.3). Catalysed by adenylate kinase: RrIowa_1176.
Dimethylallyl diphosphate <=> tRNA containing 6-isopentenyladenosine. Dimethylallyl diphosphate + tRNA adenine <=> Diphosphate + tRNA containing 6-isopentenyladenosine (R01122, EC 2.5.1.75). Catalysed by tRNA dimethylallyltransferase: RrIowa_0784.
CTP <=> CMP. CTP + H2O <=> CMP + Diphosphate (R00515, EC 3.6.1.-). Catalysed by nucleoside triphosphate pyrophosphatase: maf (RrIowa_1484).
CDP <=> CMP. ATP + CMP <=> ADP + CDP (R00512, EC 2.7.4.25). Catalysed by CMP/dCMP kinase: RrIowa_0887.
dCTP <=> dUTP. dCTP + H2O <=> dUTP + Ammonia (R02325, EC 3.5.4.13). Catalysed by dCTP deaminase: RrIowa_0129.
dUDP <=> dUMP. ATP + dUMP <=> ADP + dUDP (R02098, EC 2.7.4.9). Catalysed by dTMP kinase: RrIowa_1248.
L-Serine <=> 5,10-Methylenetetrahydromethanopterin. L-Serine + 5,6,7,8-Tetrahydromethanopterin <=> 5,10-Methylenetetrahydromethanopterin + Glycine + H2O (R09099, EC 2.1.2.1). Catalysed by glycine hydroxymethyltransferase: RrIowa_1353.
Uroporphyrinogen I <=> Coproporphyrinogen I. Uroporphyrinogen I <=> Coproporphyrinogen I + 4 CO2 (R04972, EC 4.1.1.37). Catalysed by uroporphyrinogen decarboxylase: RrIowa_1604.
Heme <=> Heme O. Heme + H2O + trans,trans-Farnesyl diphosphate <=> Heme O + Diphosphate (R07411, EC 2.5.1.141). Catalysed by heme o synthase: RrIowa_0560.
Heme O <=> Heme A. Heme O + H2O + 2 Acceptor <=> Heme A + 2 Reduced acceptor (R07412, EC 1.17.99.9). Catalysed by heme a synthase: RrIowa_0412.
UMP <=> UTP. UTP + H2O <=> UMP + Diphosphate (R00662, EC 3.6.1.-). Catalysed by nucleoside triphosphate pyrophosphatase: maf.
Thiamin diphosphate <=> Thiamin triphosphate. Thiamin diphosphate + ADP <=> Thiamin triphosphate + AMP (R11319, EC 2.7.4.3). Catalysed by adenylate kinase: RrIowa_1176.
Inositol 1-phosphate <=> myo-Inositol. Inositol 1-phosphate + H2O <=> myo-Inositol + Orthophosphate (R01185, EC 3.1.3.25). Catalysed by myo-inositol-1(or 4)-monophosphatase: RrIowa_0391.
2-Polyprenyl-6-methoxyphenol <=> 2-Polyprenyl-6-methoxy-1,4-benzoquinone. 2-Polyprenyl-6-methoxyphenol + Oxygen <=> 2-Polyprenyl-6-methoxy-1,4-benzoquinone + H2O (R08773, EC 1.14.13.-). Catalysed by 2-octaprenyl-6-methoxyphenol hydroxylase: RrIowa_1008.
2-Polyprenyl-6-methoxy-1,4-benzoquinone <=> 2-Polyprenyl-3-methyl-6-methoxy-1,4-benzoquinone. 2-Polyprenyl-6-methoxy-1,4-benzoquinone + S-Adenosyl-L-methionine <=> 2-Polyprenyl-3-methyl-6-methoxy-1,4-benzoquinone + S-Adenosyl-L-homocysteine (R08774). Catalysed by demethylmenaquinone methyltransferase / 2-methoxy-6-polyprenyl-1,4-benzoquinol methylase: ubiE.
2-Polyprenyl-3-methyl-6-methoxy-1,4-benzoquinone <=> 2-Polyprenyl-3-methyl-5-hydroxy-6-methoxy-1,4-benzoquinone. 2-Polyprenyl-3-methyl-6-methoxy-1,4-benzoquinone + Reduced acceptor + Oxygen <=> 2-Polyprenyl-3-methyl-5-hydroxy-6-methoxy-1,4-benzoquinone + Acceptor + H2O (R08775, EC 1.14.13.-). Catalysed by 3-demethoxyubiquinol 3-hydroxylase: RrIowa_0294.
Links Ubiquinol and Ubiquinone. 2 Ubiquinol + Oxygen + 4 H+ <=> 2 Ubiquinone + 2 H2O + 4 H+ (R11325, EC 7.1.1.7). Catalysed by cytochrome bd ubiquinol oxidase subunit I: RrIowa_0349; cytochrome bd ubiquinol oxidase subunit II: RrIowa_0350.
meso-2,6-Diaminoheptanedioate <=> UDP-N-acetylmuramoyl-L-alanyl-gamma-D-glutamyl-meso-2,6-diaminopimelate. ATP + UDP-N-acetylmuramoyl-L-alanyl-D-glutamate + meso-2,6-Diaminoheptanedioate <=> ADP + Orthophosphate + UDP-N-acetylmuramoyl-L-alanyl-gamma-D-glutamyl-meso-2,6-diaminopimelate (R02788, EC 6.3.2.13). Catalysed by UDP-N-acetylmuramoyl-L-alanyl-D-glutamate--2,6-diaminopimelate ligase: RrIowa_1084.
UDP-N-acetylmuramoyl-L-alanyl-gamma-D-glutamyl-meso-2,6-diaminopimelate <=> UDP-N-acetylmuramoyl-L-alanyl-D-glutamyl-6-carboxy-L-lysyl-D-alanyl-D-alanine. ATP + UDP-N-acetylmuramoyl-L-alanyl-gamma-D-glutamyl-meso-2,6-diaminopimelate + D-Alanyl-D-alanine <=> ADP + Orthophosphate + UDP-N-acetylmuramoyl-L-alanyl-D-glutamyl-6-carboxy-L-lysyl-D-alanyl-D-alanine (R04617, EC 6.3.2.10). Catalysed by UDP-N-acetylmuramoyl-tripeptide--D-alanyl-D-alanine ligase: RrIowa_1082.
UDP-N-acetylmuramoyl-L-alanyl-D-glutamyl-6-carboxy-L-lysyl-D-alanyl-D-alanine <=> Undecaprenyl-diphospho-N-acetylmuramoyl-L-alanyl-D-glutamyl-meso-2,6-diaminopimeloyl-D-alanyl-D-alanine. UDP-N-acetylmuramoyl-L-alanyl-D-glutamyl-6-carboxy-L-lysyl-D-alanyl-D-alanine + di-trans,poly-cis-Undecaprenyl phosphate <=> UMP + Undecaprenyl-diphospho-N-acetylmuramoyl-L-alanyl-D-glutamyl-meso-2,6-diaminopimeloyl-D-alanyl-D-alanine (R05630, EC 2.7.8.13). Catalysed by phospho-N-acetylmuramoyl-pentapeptide-transferase: RrIowa_1081.
Undecaprenyl-diphospho-N-acetylmuramoyl-L-alanyl-D-glutamyl-meso-2,6-diaminopimeloyl-D-alanyl-D-alanine <=> Undecaprenyl-diphospho-N-acetylmuramoyl-(N-acetylglucosamine)-L-alanyl-D-glutamyl-meso-2,6-diaminopimeloyl-D-alanyl-D-alanine. Undecaprenyl-diphospho-N-acetylmuramoyl-L-alanyl-D-glutamyl-meso-2,6-diaminopimeloyl-D-alanyl-D-alanine + UDP-N-acetyl-alpha-D-glucosamine <=> Undecaprenyl-diphospho-N-acetylmuramoyl-(N-acetylglucosamine)-L-alanyl-D-glutamyl-meso-2,6-diaminopimeloyl-D-alanyl-D-alanine + UDP (R05032, EC 2.4.1.227). Catalysed by UDP-N-acetylglucosamine--N-acetylmuramyl-(pentapeptide) pyrophosphoryl-undecaprenol N-acetylglucosamine transferase: RrIowa_0668.
Cellobiose <=> D-Glucose. Cellobiose + H2O <=> 2 D-Glucose (R00306, EC 3.2.1.21). Catalysed by beta-glucosidase: RrIowa_1297.
Cellodextrin <=> Cellobiose. Cellodextrin + (n-2) H2O <=> (n-2) D-Glucose + Cellobiose (R02887, EC 3.2.1.21). Catalysed by beta-glucosidase: RrIowa_1297.
beta-D-Glucoside <=> D-Glucose. beta-D-Glucoside + H2O <=> D-Glucose + ROH (R03527, EC 3.2.1.21). Catalysed by beta-glucosidase: RrIowa_1297.
NAD+ <=> NADP+. ATP + NAD+ <=> ADP + NADP+ (R00104, EC 2.7.1.23). Catalysed by NAD+ kinase: RrIowa_0732.
NAD+ <=> NADP+. NADPH + NAD+ + H+ <=> NADP+ + NADH + H+ (R13176, EC 7.1.1.1). Catalysed by proton-translocating NAD(P)+ transhydrogenase subunit alpha: RrIowa_1558, RrIowa_1559; proton-translocating NAD(P)+ transhydrogenase subunit beta: RrIowa_0134.
dGDP <=> dGMP. ATP + dGMP <=> ADP + dGDP (R02090, EC 2.7.4.8). Catalysed by guanylate kinase: RrIowa_1399.
dCDP <=> dCMP. ATP + dCMP <=> ADP + dCDP (R01665, EC 2.7.4.25). Catalysed by CMP/dCMP kinase: RrIowa_0887.
L-Alanine <=> D-Alanine (R00401, EC 5.1.1.1). Catalysed by alanine racemase: RrIowa_0162.
dTTP <=> dTMP. dTTP + H2O <=> dTMP + Diphosphate (R11323, EC 3.6.1.-). Catalysed by nucleoside triphosphate pyrophosphatase: maf.
Biotin <=> Biotinyl-5'-AMP. ATP + Biotin <=> Diphosphate + Biotinyl-5'-AMP (R01074, EC 6.3.4.15). Catalysed by BirA family transcriptional regulator, biotin operon repressor / biotin---[acetyl-CoA-carboxylase] ligase: RrIowa_0818.
Biotinyl-5'-AMP <=> Holo-[carboxylase]. Biotinyl-5'-AMP + Apo-[carboxylase] <=> AMP + Holo-[carboxylase] (R05145, EC 6.3.4.15). Catalysed by BirA family transcriptional regulator, biotin operon repressor / biotin---[acetyl-CoA-carboxylase] ligase: RrIowa_0818.
Tetrahydrobiopterin <=> 7,8-Dihydrobiopterin. Tetrahydrobiopterin + NADP+ <=> 7,8-Dihydrobiopterin + NADPH + H+ (R11765, EC 1.5.1.3). Catalysed by dihydrofolate reductase: RrIowa_0047.
Naringenin <=> Naringenin 7-O-beta-D-glucoside. Naringenin 7-O-beta-D-glucoside + H2O <=> Naringenin + beta-D-Glucose (R13081, EC 3.2.1.21). Catalysed by beta-glucosidase: RrIowa_1297.
(S)-4-Hydroxymandelonitrile <=> Dhurrin. Dhurrin + H2O <=> (S)-4-Hydroxymandelonitrile + beta-D-Glucose (R10035, EC 3.2.1.21). Catalysed by beta-glucosidase: RrIowa_1297.
Reduced FMN <=> Prenylated FMNH2. Dimethylallyl phosphate + Reduced FMN <=> Prenylated FMNH2 + Orthophosphate (R11225, EC 2.5.1.129). Catalysed by flavin prenyltransferase: RrIowa_0950.
myo-Inositol 4-phosphate <=> myo-Inositol. myo-Inositol 4-phosphate + H2O <=> myo-Inositol + Orthophosphate (R01186, EC 3.1.3.25). Catalysed by myo-inositol-1(or 4)-monophosphatase: RrIowa_0391.
3'-Phosphoadenylyl sulfate <=> Adenylyl sulfate. 3'-Phosphoadenylyl sulfate + H2O <=> Adenylyl sulfate + Orthophosphate (R00508, EC 3.1.3.7). Catalysed by 3'(2'), 5'-bisphosphate nucleotidase: RrIowa_0480.
sn-Glycerol 3-phosphate <=> Glycerone phosphate. sn-Glycerol 3-phosphate + NAD+ <=> Glycerone phosphate + NADH + H+ (R00842, EC 1.1.1.94). Catalysed by glycerol-3-phosphate dehydrogenase (NAD(P)+): RrIowa_0734.
sn-Glycerol 3-phosphate <=> Glycerone phosphate. sn-Glycerol 3-phosphate + NADP+ <=> Glycerone phosphate + NADPH + H+ (R00844, EC 1.1.1.94). Catalysed by glycerol-3-phosphate dehydrogenase (NAD(P)+): RrIowa_0734.
Phosphatidylethanolamine <=> Phosphatidate. Phosphatidylethanolamine + H2O <=> Ethanolamine + Phosphatidate (R02051, EC 3.1.4.4). Catalysed by phospholipase D: RrIowa_1488.
CDP-diacylglycerol <=> Phosphatidylglycerophosphate. CDP-diacylglycerol + sn-Glycerol 3-phosphate <=> CMP + Phosphatidylglycerophosphate (R01801, EC 2.7.8.5). Catalysed by CDP-diacylglycerol---glycerol-3-phosphate 3-phosphatidyltransferase: RrIowa_0099.
Phosphatidylglycerophosphate <=> Phosphatidylglycerol. Phosphatidylglycerophosphate + H2O <=> Phosphatidylglycerol + Orthophosphate (R02029, EC 3.1.3.27). Catalysed by phosphatidylglycerophosphatase A: RrIowa_1368.
Cys-Gly <=> Glycine + L-Cysteine. Cys-Gly + H2O <=> L-Cysteine + Glycine (R00899, EC 3.4.11.1). Catalysed by leucyl aminopeptidase: RrIowa_0226.
Glutathione <=> R-S-Glutathione. RX + Glutathione <=> Halide + R-S-Glutathione (R03522, EC 2.5.1.18). Catalysed by glutathione S-transferase: RrIowa_0809.
R-S-Cysteinylglycine <=> S-Substituted L-cysteine. R-S-Cysteinylglycine + H2O <=> S-Substituted L-cysteine + Glycine (R04951, EC 3.4.11.1). Catalysed by leucyl aminopeptidase: RrIowa_0226.
ITP <=> IDP. ATP + IDP <=> ADP + ITP (R00722, EC 2.7.4.6). Catalysed by nucleoside-diphosphate kinase: RrIowa_0108.
Acyl-[acyl-carrier protein] <=> trans-2,3-Dehydroacyl-[acyl-carrier protein]. Acyl-[acyl-carrier protein] + NADP+ <=> trans-2,3-Dehydroacyl-[acyl-carrier protein] + NADPH + H+ (R01404, EC 1.3.1.10). Catalysed by enoyl-[acyl-carrier protein] reductase I: RrIowa_0588.
3-Oxoacyl-[acyl-carrier protein] <=> (3R)-3-Hydroxyacyl-[acyl-carrier protein]. (3R)-3-Hydroxyacyl-[acyl-carrier protein] + NADP+ <=> 3-Oxoacyl-[acyl-carrier protein] + NADPH + H+ (R02767, EC 1.1.1.100). Catalysed by 3-oxoacyl-[acyl-carrier protein] reductase: RrIowa_1392.
(3R)-3-Hydroxyacyl-[acyl-carrier protein] <=> trans-2,3-Dehydroacyl-[acyl-carrier protein]. (3R)-3-Hydroxyacyl-[acyl-carrier protein] <=> trans-2,3-Dehydroacyl-[acyl-carrier protein] + H2O (R10208, EC 4.2.1.59). Catalysed by 3-hydroxyacyl-[acyl-carrier-protein] dehydratase: RrIowa_0008.
UDP-N-acetylmuramoyl-L-alanine <=> UDP-N-acetylmuramoyl-L-alanyl-D-glutamate. ATP + UDP-N-acetylmuramoyl-L-alanine + D-Glutamate <=> ADP + Orthophosphate + UDP-N-acetylmuramoyl-L-alanyl-D-glutamate (R02783, EC 6.3.2.9). Catalysed by UDP-N-acetylmuramoylalanine--D-glutamate ligase: RrIowa_0666.
UDP-N-acetylmuramoyl-L-alanyl-gamma-D-glutamyl-L-lysine <=> UDPMurNAc(oyl-L-Ala-D-gamma-Glu-L-Lys-D-Ala-D-Ala). ATP + UDP-N-acetylmuramoyl-L-alanyl-gamma-D-glutamyl-L-lysine + D-Alanyl-D-alanine <=> ADP + Orthophosphate + UDPMurNAc(oyl-L-Ala-D-gamma-Glu-L-Lys-D-Ala-D-Ala) (R04573, EC 6.3.2.10). Catalysed by UDP-N-acetylmuramoyl-tripeptide--D-alanyl-D-alanine ligase: RrIowa_1082.
UDPMurNAc(oyl-L-Ala-D-gamma-Glu-L-Lys-D-Ala-D-Ala) <=> MurAc(oyl-L-Ala-D-gamma-Glu-L-Lys-D-Ala-D-Ala)-diphospho-undecaprenol. UDPMurNAc(oyl-L-Ala-D-gamma-Glu-L-Lys-D-Ala-D-Ala) + di-trans,poly-cis-Undecaprenyl phosphate <=> UMP + MurAc(oyl-L-Ala-D-gamma-Glu-L-Lys-D-Ala-D-Ala)-diphospho-undecaprenol (R05629, EC 2.7.8.13). Catalysed by phospho-N-acetylmuramoyl-pentapeptide-transferase: RrIowa_1081.
MurAc(oyl-L-Ala-D-gamma-Glu-L-Lys-D-Ala-D-Ala)-diphospho-undecaprenol <=> Undecaprenyl-diphospho-N-acetylmuramoyl-(N-acetylglucosamine)-L-alanyl-gamma-D-glutamyl-L-lysyl-D-alanyl-D-alanine. MurAc(oyl-L-Ala-D-gamma-Glu-L-Lys-D-Ala-D-Ala)-diphospho-undecaprenol + UDP-N-acetyl-alpha-D-glucosamine <=> Undecaprenyl-diphospho-N-acetylmuramoyl-(N-acetylglucosamine)-L-alanyl-gamma-D-glutamyl-L-lysyl-D-alanyl-D-alanine + UDP (R05662, EC 2.4.1.227). Catalysed by UDP-N-acetylglucosamine--N-acetylmuramyl-(pentapeptide) pyrophosphoryl-undecaprenol N-acetylglucosamine transferase: RrIowa_0668.
UDP-N-acetylmuramoyl-L-alanine <=> UDP-N-acetylmuramate. ATP + UDP-N-acetylmuramate + L-Alanine <=> ADP + Orthophosphate + UDP-N-acetylmuramoyl-L-alanine (R03193, EC 6.3.2.8). Catalysed by UDP-N-acetylmuramate--alanine ligase: RrIowa_0401.
D-Allose 6-phosphate <=> D-Allulose 6-phosphate (R09030, EC 5.3.1.6). Catalysed by ribose 5-phosphate isomerase B: RrIowa_0483.
Glutaminyl-tRNA <=> L-Glutamyl-tRNA(Gln). Glutaminyl-tRNA + L-Glutamate + Orthophosphate + ADP <=> L-Glutamyl-tRNA(Gln) + L-Glutamine + ATP + H2O (R03905, EC 6.3.5.7). Catalysed by aspartyl-tRNA(Asn)/glutamyl-tRNA(Gln) amidotransferase subunit A: RrIowa_0237; aspartyl-tRNA(Asn)/glutamyl-tRNA(Gln) amidotransferase subunit B: RrIowa_0236; aspartyl-tRNA(Asn)/glutamyl-tRNA(Gln) amidotransferase subunit C: RrIowa_0238.
O-1-Alk-1-enyl-2-acyl-sn-glycero-3-phosphoethanolamine <=> 2-Acyl-1-(1-alkenyl)-sn-glycero-3-phosphate. O-1-Alk-1-enyl-2-acyl-sn-glycero-3-phosphoethanolamine + H2O <=> 2-Acyl-1-(1-alkenyl)-sn-glycero-3-phosphate + Ethanolamine (R07385, EC 3.1.4.4). Catalysed by phospholipase D: RrIowa_1488.
L-Selenomethionine <=> Selenomethionyl-tRNA(Met). ATP + L-Selenomethionine + tRNA(Met) <=> AMP + Diphosphate + Selenomethionyl-tRNA(Met) (R04773, EC 6.1.1.10). Catalysed by methionyl-tRNA synthetase: RrIowa_1247.
Linamarin <=> Acetone cyanohydrin. Linamarin + H2O <=> Acetone cyanohydrin + beta-D-Glucose (R10040, EC 3.2.1.21). Catalysed by beta-glucosidase: RrIowa_1297.
(S)-2-Aminobutanoate <=> 2-Oxobutanoate. (S)-2-Aminobutanoate + 2-Oxoglutarate <=> 2-Oxobutanoate + L-Glutamate (R10991, EC 2.6.1.42). Catalysed by branched-chain amino acid aminotransferase: RrIowa_0708.
H. pylori KDO2-lipid IVA <=> Stearoyl-KDO2-lipid IVA. Octadecanoyl-[acyl-carrier protein] + H. pylori KDO2-lipid IVA <=> Stearoyl-KDO2-lipid IVA + Acyl-carrier protein (R12193, EC 2.3.1.-). Catalysed by Kdo2-lipid IVA lauroyltransferase/acyltransferase: RrIowa_1302.
Daidzin <=> Daidzein. Daidzin + H2O <=> Daidzein + beta-D-Glucose (R13051, EC 3.2.1.21). Catalysed by beta-glucosidase: RrIowa_1297.
Acyl-[acyl-carrier protein] + Malonyl-[acyl-carrier protein] <=> 3-Oxoacyl-[acyl-carrier protein] + CO2 + Acyl-carrier protein (R02768, EC 2.3.1.179). Catalysed by 3-oxoacyl-[acyl-carrier-protein] synthase II: RrIowa_1394.

Other genes on the map
RrIowa_0430: ubiquinol-cytochrome c reductase iron-sulfur subunit [K00411; EC 7.1.1.8]
RrIowa_0431: cytochrome b [K00412]
RrIowa_0433: cytochrome c1 [K00413]
RrIowa_0082: acyl-CoA desaturase [K00507; EC 1.14.19.1]
RrIowa_0038: ATP synthase A chain [K02108]
RrIowa_0035: ATP synthase B chain [K02109]
RrIowa_0036: ATP synthase B' chain [K02109]
RrIowa_0037: ATP synthase C chain [K02110]
RrIowa_1447: ATP synthase alpha chain [K02111; EC 7.1.2.2, 7.2.2.1]
RrIowa_1445: ATP synthase beta chain [K02112; EC 7.1.2.2, 7.2.2.1]
RrIowa_1448: ATP synthase delta chain [K02113]
RrIowa_1444: ATP synthase epsilon chain [K02114]
RrIowa_1446: ATP synthase gamma chain [K02115]
ctaG (RrIowa_0489): cytochrome c oxidase assembly protein [K02258]
RrIowa_0660: cytochrome c oxidase polypeptide I [K02274; EC 7.1.1.9]
RrIowa_0662: cytochrome c oxidase polypeptide II [K02275; EC 7.1.1.9]
RrIowa_0295: cytochrome c oxidase polypeptide III [K02276; EC 7.1.1.9]
ftsI (RrIowa_1017): division specific D,D-transpeptidase [K03587; EC 3.4.16.4]
RrIowa_1455: multimodular transpeptidase-transglycosylase PBP 1A [K05366; EC 2.4.99.28, 3.4.16.4]
RrIowa_1014: cell elongation specific D,D-transpeptidase [K05515; EC 3.4.16.4]
RrIowa_0641: D-alanyl-D-alanine serine-type carboxypeptidase [K07258; EC 3.4.16.4]
RrIowa_0407: cytochrome c [K08738]

Modules complete in this genome
Pyrimidine ribonucleotide biosynthesis, UMP => UDP/UTP,CDP/CTP (M00052)
Deoxyribonucleotide biosynthesis, ADP/GDP/CDP/UDP => dATP/dGTP/dCTP/dUTP (M00053)
NADH:quinone oxidoreductase, prokaryotes (M00144)
Succinate dehydrogenase, prokaryotes (M00149)
Citrate cycle, first carbon oxidation, oxaloacetate => 2-oxoglutarate (M00010)
Citrate cycle, second carbon oxidation, 2-oxoglutarate => oxaloacetate (M00011)
Citrate cycle (TCA cycle, Krebs cycle) (M00009)
Cytochrome bc1 complex respiratory unit (M00151)
Cytochrome c oxidase, prokaryotes (M00155)
F-type ATPase, prokaryotes and chloroplasts (M00157)
Fatty acid biosynthesis, elongation (M00083)
Pyruvate oxidation, pyruvate => acetyl-CoA (M00307)
Phosphatidylethanolamine (PE) biosynthesis, PA => PS => PE (M00093)
CAM (Crassulacean acid metabolism), light (M00169)
Lipoic acid biosynthesis, plants and bacteria, octanoyl-ACP => dihydrolipoyl-E2/H (M00881)
Pyrimidine deoxyribonucleotide biosynthesis, UDP => dTTP (M00938)
PreQ1 biosynthesis, GTP => 7-Aminomethyl-7-deazaguanine (M00988)
